A KEGG organism pathway
Organism: Pseudoxanthomonas suwonensis J1 (Prokaryotes > Bacteria > other Gammaproteobacteria > Pseudoxanthomonas) (part 2 of 3)
The steps and any description are KEGG's general ones. This genome's genes are matched to them by orthology.

Reaction sequence 15 (genes listed for only part of it)
4. (2S,4S)-4-Hydroxy-2,3,4,5-tetrahydrodipicolinate <=> 2,3,4,5-Tetrahydrodipicolinate. 2,3,4,5-Tetrahydrodipicolinate + NAD+ + H2O <=> (2S,4S)-4-Hydroxy-2,3,4,5-tetrahydrodipicolinate + NADH + H+ (R04198, EC 1.17.1.8). Catalysed by 4-hydroxy-tetrahydrodipicolinate reductase: WQ53_14570. Alternatively: 2,3,4,5-Tetrahydrodipicolinate + NADP+ + H2O <=> (2S,4S)-4-Hydroxy-2,3,4,5-tetrahydrodipicolinate + NADPH + H+ (R04199, EC 1.17.1.8). Catalysed by 4-hydroxy-tetrahydrodipicolinate reductase: WQ53_14570.
5. 2,3,4,5-Tetrahydrodipicolinate <=> LL-2,6-Diaminoheptanedioate. Reaction R07613. No gene is listed for this step.
6. LL-2,6-Diaminoheptanedioate <=> meso-2,6-Diaminoheptanedioate (R02735, EC 5.1.1.7). Catalysed by diaminopimelate epimerase: WQ53_06580.
7. meso-2,6-Diaminoheptanedioate <=> L-Lysine. meso-2,6-Diaminoheptanedioate <=> L-Lysine + CO2 (R00451, EC 4.1.1.20). Catalysed by bifunctional diaminopimelate decarboxylase / aspartate kinase: WQ53_12420.

Reaction sequence 16 (genes listed for only part of it)
1. Chorismate <=> 4-Hydroxybenzoate. 4-Hydroxybenzoate + Pyruvate <=> Chorismate (R01302, EC 4.1.3.40). Catalysed by chorismate lyase / 3-hydroxybenzoate synthase: WQ53_09330.
2. 4-Hydroxybenzoate + all-trans-Polyprenyl diphosphate <=> 4-Hydroxy-3-polyprenylbenzoate. all-trans-Polyprenyl diphosphate + 4-Hydroxybenzoate <=> 4-Hydroxy-3-polyprenylbenzoate + Diphosphate (R05000, EC 2.5.1.39). Catalysed by 4-hydroxybenzoate polyprenyltransferase: ubiA (WQ53_08615).
3. 4-Hydroxy-3-polyprenylbenzoate <=> 2-Polyprenylphenol. Reaction R04985. No gene is listed for this step.
4. 2-Polyprenylphenol <=> 2-Polyprenyl-6-hydroxyphenol. Reaction R08768. No gene is listed for this step.
5. 2-Polyprenyl-6-hydroxyphenol <=> 2-Polyprenyl-6-methoxyphenol. 2-Polyprenyl-6-hydroxyphenol + S-Adenosyl-L-methionine <=> 2-Polyprenyl-6-methoxyphenol + S-Adenosyl-L-homocysteine (R08769, EC 2.1.1.222). Catalysed by 2-polyprenyl-6-hydroxyphenyl methylase / 3-demethylubiquinone-9 3-methyltransferase: WQ53_01340.
6. 2-Polyprenyl-6-methoxyphenol <=> 2-Methoxy-6-all-trans-polyprenyl-1,4-benzoquinol. 2-Polyprenyl-6-methoxyphenol + Oxygen <=> 2-Methoxy-6-all-trans-polyprenyl-1,4-benzoquinol + H2O (R12658, EC 1.14.13.-). Catalysed by 2-octaprenyl-6-methoxyphenol hydroxylase: WQ53_11865.
7. 2-Methoxy-6-all-trans-polyprenyl-1,4-benzoquinol <=> 5-Methoxy-2-methyl-3-(all-trans-polyprenyl)benzene-1,4-diol. S-Adenosyl-L-methionine + 2-Methoxy-6-all-trans-polyprenyl-1,4-benzoquinol <=> S-Adenosyl-L-homocysteine + 5-Methoxy-2-methyl-3-(all-trans-polyprenyl)benzene-1,4-diol (R09737, EC 2.1.1.201). Catalysed by demethylmenaquinone methyltransferase / 2-methoxy-6-polyprenyl-1,4-benzoquinol methylase: WQ53_06550.
8. 5-Methoxy-2-methyl-3-(all-trans-polyprenyl)benzene-1,4-diol <=> 3-Demethylubiquinol. 5-Methoxy-2-methyl-3-(all-trans-polyprenyl)benzene-1,4-diol + Reduced acceptor + Oxygen <=> 3-Demethylubiquinol + Acceptor + H2O (R12067, EC 1.14.99.60). Catalysed by 3-demethoxyubiquinol 3-hydroxylase: WQ53_11870; 3-demethoxyubiquinol 3-hydroxylase: WQ53_06095.
9. 3-Demethylubiquinol <=> Ubiquinol. S-Adenosyl-L-methionine + 3-Demethylubiquinol <=> S-Adenosyl-L-homocysteine + Ubiquinol (R12657, EC 2.1.1.64). Catalysed by 2-polyprenyl-6-hydroxyphenyl methylase / 3-demethylubiquinone-9 3-methyltransferase: WQ53_01340.

Reaction sequence 17 (genes listed for only part of it)
1. Ammonia <=> L-Glutamine. ATP + L-Glutamate + Ammonia <=> ADP + Orthophosphate + L-Glutamine (R00253, EC 6.3.1.2). Catalysed by glutamine synthetase: WQ53_02395, WQ53_02405, glnA (WQ53_07425).
2. L-Glutamine <=> Carbamoyl phosphate. 2 ATP + L-Glutamine + HCO3- + H2O <=> 2 ADP + Orthophosphate + L-Glutamate + Carbamoyl phosphate (R00575, EC 6.3.5.5). Catalysed by carbamoyl-phosphate synthase large subunit: carB (WQ53_14585); carbamoyl-phosphate synthase small subunit: WQ53_14575.
3. Carbamoyl phosphate <=> L-Citrulline. Reaction R01398. No gene is listed for this step.
4. L-Citrulline <=> N-(L-Arginino)succinate. ATP + L-Citrulline + L-Aspartate <=> AMP + Diphosphate + N-(L-Arginino)succinate (R01954, EC 6.3.4.5). Catalysed by argininosuccinate synthase: WQ53_01265.
5. N-(L-Arginino)succinate <=> L-Arginine. N-(L-Arginino)succinate <=> Fumarate + L-Arginine (R01086, EC 4.3.2.1). Catalysed by argininosuccinate lyase: WQ53_01235.
6. L-Arginine <=> CO2 + Ammonia. Reaction R13308. No gene is listed for this step.

Reaction sequence 18 (genes listed for only part of it)
1. Dimethylallyl diphosphate + Isopentenyl diphosphate <=> Geranyl diphosphate. Dimethylallyl diphosphate + Isopentenyl diphosphate <=> Diphosphate + Geranyl diphosphate (R01658, EC 2.5.1.1). Catalysed by farnesyl diphosphate synthase: WQ53_03240.
2. Geranyl diphosphate + Isopentenyl diphosphate <=> trans,trans-Farnesyl diphosphate. Geranyl diphosphate + Isopentenyl diphosphate <=> Diphosphate + trans,trans-Farnesyl diphosphate (R02003, EC 2.5.1.10). Catalysed by farnesyl diphosphate synthase: WQ53_03240.
3. trans,trans-Farnesyl diphosphate + Isopentenyl diphosphate <=> Geranylgeranyl diphosphate. Reaction R02061. No gene is listed for this step.

Further reactions
* 3-Oxo-OPC8-CoA <=> OPC6-CoA. OPC6-CoA + Acetyl-CoA <=> CoA + 3-Oxo-OPC8-CoA (R07891, EC 2.3.1.16). Catalysed by acetyl-CoA acyltransferase: WQ53_00305.
* 3-Oxo-OPC6-CoA <=> OPC4-CoA. OPC4-CoA + Acetyl-CoA <=> CoA + 3-Oxo-OPC6-CoA (R07895, EC 2.3.1.16). Catalysed by acetyl-CoA acyltransferase: WQ53_00305.
* 3-Oxo-OPC4-CoA <=> (+)-7-Isojasmonic acid CoA. (+)-7-Isojasmonic acid CoA + Acetyl-CoA <=> CoA + 3-Oxo-OPC4-CoA (R07899, EC 2.3.1.16). Catalysed by acetyl-CoA acyltransferase: WQ53_00305.
* Acetyl-CoA <=> Acetoacetyl-CoA. 2 Acetyl-CoA <=> CoA + Acetoacetyl-CoA (R00238, EC 2.3.1.16, 2.3.1.9). Catalysed by acetyl-CoA C-acetyltransferase: WQ53_07385, WQ53_15270; acetyl-CoA acyltransferase: WQ53_00305.
* 1,4-Dihydroxy-2-naphthoyl-CoA <=> 1,4-Dihydroxy-2-naphthoate. 1,4-Dihydroxy-2-naphthoyl-CoA + H2O <=> 1,4-Dihydroxy-2-naphthoate + CoA (R07262, EC 3.1.2.28). Catalysed by 1,4-dihydroxy-2-naphthoyl-CoA hydrolase: WQ53_07465.
* Hydrogen peroxide <=> Oxygen. 2 Hydrogen peroxide <=> Oxygen + 2 H2O (R00009, EC 1.11.1.6). Catalysed by catalase: WQ53_02800.
* Glyoxylate + L-Glutamate <=> 2-Oxoglutarate + Glycine. Glycine + 2-Oxoglutarate <=> Glyoxylate + L-Glutamate (R00372, EC 2.6.1.-). Catalysed by 2-aminoadipate transaminase: WQ53_15200.
* Glycine <=> L-Serine. 5,10-Methylenetetrahydrofolate + Glycine + H2O <=> Tetrahydrofolate + L-Serine (R00945, EC 2.1.2.1). Catalysed by glycine hydroxymethyltransferase: glyA (WQ53_11405).
* Hydroxypyruvate <=> D-Glycerate. D-Glycerate + NAD+ <=> Hydroxypyruvate + NADH + H+ (R01388, EC 1.1.1.81). Catalysed by glyoxylate/hydroxypyruvate/2-ketogluconate reductase: WQ53_01730.
* Hydroxypyruvate <=> D-Glycerate. D-Glycerate + NADP+ <=> Hydroxypyruvate + NADPH + H+ (R01392, EC 1.1.1.79, 1.1.1.81). Catalysed by glyoxylate/hydroxypyruvate/2-ketogluconate reductase: WQ53_01730.
* Glycine <=> Ammonia. Glycine + Tetrahydrofolate + NAD+ <=> 5,10-Methylenetetrahydrofolate + Ammonia + CO2 + NADH + H+ (R01221, EC 1.4.1.27). Catalysed by glycine cleavage system P protein (glycine dehydrogenase): WQ53_02790; dihydrolipoyl dehydrogenase: WQ53_06220, WQ53_14460; glycine cleavage system T protein (aminomethyltransferase): gcvT (WQ53_04535); glycine cleavage system H protein: WQ53_04530.
* Demethylmenaquinol <=> Menaquinol. Demethylmenaquinol + S-Adenosyl-L-methionine <=> Menaquinol + S-Adenosyl-L-homocysteine (R09736, EC 2.1.1.163). Catalysed by demethylmenaquinone methyltransferase / 2-methoxy-6-polyprenyl-1,4-benzoquinol methylase: WQ53_06550.
* 3,4-Dihydroxy-L-phenylalanine <=> 4,5-seco-Dopa. 3,4-Dihydroxy-L-phenylalanine + Oxygen <=> 4,5-seco-Dopa (R08836, EC 1.13.11.-). Catalysed by 4,5-DOPA dioxygenase extradiol: WQ53_05375.
* D-Fructose 6-phosphate <=> D-Mannose 6-phosphate. D-Mannose 6-phosphate <=> D-Fructose 6-phosphate (R00772, EC 5.3.1.8). Catalysed by mannose-1-phosphate guanylyltransferase / mannose-6-phosphate isomerase: cpsB (WQ53_08545), cpsB (WQ53_11220).
* D-Mannose 6-phosphate <=> D-Mannose 1-phosphate (R01818, EC 5.4.2.8). Catalysed by phosphomannomutase / phosphoglucomutase: WQ53_07065, WQ53_11225.
* D-Mannose 1-phosphate <=> GDP-mannose. GTP + D-Mannose 1-phosphate <=> Diphosphate + GDP-mannose (R00885, EC 2.7.7.13). Catalysed by mannose-1-phosphate guanylyltransferase / mannose-6-phosphate isomerase: cpsB.
* Anthraniloyl-CoA <=> 2-Methylquinolin-4-ol. Anthraniloyl-CoA + 2 Malonyl-CoA <=> 2-Methylquinolin-4-ol + 3 CO2 + 3 CoA (R12049, EC 2.3.1.-). Catalysed by acyl carrier protein: WQ53_01980, WQ53_09340.
* Indoleglycerol phosphate <=> Indole. Indoleglycerol phosphate <=> Indole + D-Glyceraldehyde 3-phosphate (R02340, EC 4.2.1.20). Catalysed by tryptophan synthase alpha chain: WQ53_01665; tryptophan synthase beta chain: WQ53_01670.
* L-Methionine <=> S-Adenosyl-L-methionine. Orthophosphate + Diphosphate + S-Adenosyl-L-methionine <=> ATP + L-Methionine + H2O (R00177, EC 2.5.1.6). Catalysed by S-adenosylmethionine synthetase: WQ53_04650.
* L-Tryptophan <=> 7-Chloro-L-tryptophan. L-Tryptophan + FADH2 + Cl- + Oxygen + H+ <=> 7-Chloro-L-tryptophan + FAD + 2 H2O (R09570, EC 1.14.19.9). Catalysed by tryptophan 7-halogenase: WQ53_09240, WQ53_11385.
* Prephenate <=> L-Arogenate. Oxaloacetate + L-Arogenate <=> L-Aspartate + Prephenate (R01731, EC 2.6.1.57). Catalysed by aromatic-amino-acid transaminase: WQ53_07785.
* L-Arogenate <=> L-Phenylalanine. L-Arogenate <=> L-Phenylalanine + H2O + CO2 (R00691, EC 4.2.1.51). Catalysed by chorismate mutase / prephenate dehydratase: WQ53_14825.
* O-Acetyl-L-serine + Hydrogen sulfide <=> L-Cysteine. O-Acetyl-L-serine + Hydrogen sulfide <=> L-Cysteine + Acetate (R00897, EC 2.5.1.47). Catalysed by cysteine synthase: WQ53_04875, WQ53_11030, WQ53_14400.
* L-Glutamate + L-Cysteine => gamma-L-Glutamyl-L-cysteine. ATP + L-Glutamate + L-Cysteine <=> ADP + Orthophosphate + gamma-L-Glutamyl-L-cysteine (R00894, EC 6.3.2.2). Catalysed by glutamate---cysteine ligase: WQ53_09595.
* trans,trans-Farnesyl diphosphate <=> di-trans,poly-cis-Undecaprenyl diphosphate. trans,trans-Farnesyl diphosphate + 8 Isopentenyl diphosphate <=> di-trans,poly-cis-Undecaprenyl diphosphate + 8 Diphosphate (R06447, EC 2.5.1.31). Catalysed by undecaprenyl diphosphate synthase: WQ53_12765.
* trans,trans-Farnesyl diphosphate <=> all-trans-Octaprenyl diphosphate. trans,trans-Farnesyl diphosphate + 5 Isopentenyl diphosphate <=> all-trans-Octaprenyl diphosphate + 5 Diphosphate (R09248, EC 2.5.1.90). Catalysed by octaprenyl-diphosphate synthase: WQ53_12445.
* Acyl-carrier protein + Malonyl-CoA <=> Malonyl-[acyl-carrier protein]. Malonyl-CoA + Acyl-carrier protein <=> CoA + Malonyl-[acyl-carrier protein] (R01626, EC 2.3.1.39). Catalysed by [acyl-carrier-protein] S-malonyltransferase: WQ53_01990.
* Acetyl-CoA <=> Malonyl-CoA. ATP + Acetyl-CoA + HCO3- <=> ADP + Orthophosphate + Malonyl-CoA (R00742, EC 6.4.1.2). Catalysed by acetyl-CoA carboxylase, biotin carboxylase subunit: WQ53_05330; acetyl-CoA carboxylase carboxyl transferase subunit alpha: WQ53_03080; acetyl-CoA carboxylase carboxyl transferase subunit beta: WQ53_14090; acetyl-CoA carboxylase biotin carboxyl carrier protein: WQ53_05325.
* Acetaldehyde <=> Acetate. Acetaldehyde + NAD+ + H2O <=> Acetate + NADH + H+ (R00710, EC 1.2.1.3). Catalysed by alcohol / (R,R)-butanediol / aldehyde dehydrogenase: WQ53_09830.
* Acetate <=> Acetyl-CoA. ATP + Acetate + CoA <=> AMP + Diphosphate + Acetyl-CoA (R00235, EC 6.2.1.1). Catalysed by acetyl-CoA synthetase: WQ53_06650.
* Propanoyl-CoA + Acetyl-CoA <=> 2-Methylacetoacetyl-CoA. Propanoyl-CoA + Acetyl-CoA <=> CoA + 2-Methylacetoacetyl-CoA (R00927, EC 2.3.1.16). Catalysed by acetyl-CoA acyltransferase: WQ53_00305.
* cis-beta-D-Glucosyl-2-hydroxycinnamate <=> cis-2-Hydroxycinnamate. cis-beta-D-Glucosyl-2-hydroxycinnamate + H2O <=> cis-2-Hydroxycinnamate + D-Glucose (R04998, EC 3.2.1.21). Catalysed by beta-glucosidase: WQ53_05620, WQ53_05950, WQ53_07590, WQ53_10525; beta-glucosidase: WQ53_05625.
* Malonyl-CoA <=> Dodecanoyl-[acyl-carrier protein]. Malonyl-CoA + Acetyl-CoA <=> Dodecanoyl-[acyl-carrier protein] (R11671). Catalysed by 3-oxoacyl-[acyl-carrier protein] reductase: fabG (WQ53_01985), WQ53_03460, fabG (WQ53_09375); [acyl-carrier-protein] S-malonyltransferase: WQ53_01990.
* Pyruvate <=> Phosphoenolpyruvate. ATP + Pyruvate + H2O <=> AMP + Phosphoenolpyruvate + Orthophosphate (R00199, EC 2.7.9.2). Catalysed by pyruvate, water dikinase: WQ53_00140.
* Pyruvate <=> Phosphoenolpyruvate. ATP + Pyruvate <=> ADP + Phosphoenolpyruvate (R00200, EC 2.7.1.40). Catalysed by pyruvate kinase: WQ53_11925.
* Pyruvate <=> Acetyl-CoA. Pyruvate + CoA + NAD+ <=> Acetyl-CoA + CO2 + NADH + H+ (R00209, EC 1.2.1.104). Catalysed by pyruvate dehydrogenase E1 component: aceE (WQ53_09805); dihydrolipoyl dehydrogenase: WQ53_06220, WQ53_14460; pyruvate dehydrogenase E2 component (dihydrolipoyllysine-residue acetyltransferase): WQ53_06225.
* Sinapyl alcohol <=> Syringyl lignin (R03919, EC 1.11.1.21). Catalysed by catalase-peroxidase: WQ53_13190.
* (S)-4-Hydroxymandelate <=> 4-Hydroxyphenylglyoxylate. (S)-4-Hydroxymandelate + Oxygen <=> 4-Hydroxyphenylglyoxylate + Hydrogen peroxide (R06633, EC 1.1.3.46). Catalysed by 4-hydroxymandelate oxidase: WQ53_04950.
* L-Tyrosine <=> 3-(4-Hydroxyphenyl)pyruvate. L-Tyrosine + 2-Oxoglutarate <=> 3-(4-Hydroxyphenyl)pyruvate + L-Glutamate (R00734, EC 2.6.1.57, 2.6.1.9). Catalysed by histidinol-phosphate aminotransferase: WQ53_06010, WQ53_14270, WQ53_14735; aromatic-amino-acid transaminase: WQ53_07785.
* Coniferyl alcohol <=> Guaiacyl lignin (R02596, EC 1.11.1.21). Catalysed by catalase-peroxidase: WQ53_13190.
* 4-Coumaryl alcohol <=> p-Hydroxyphenyl lignin (R04007, EC 1.11.1.21). Catalysed by catalase-peroxidase: WQ53_13190.
* Dimethylallyl diphosphate <=> tRNA containing 6-isopentenyladenosine. Dimethylallyl diphosphate + tRNA adenine <=> Diphosphate + tRNA containing 6-isopentenyladenosine (R01122, EC 2.5.1.75). Catalysed by tRNA dimethylallyltransferase: WQ53_12380.
* Dimethylallyl diphosphate <=> 1-Hydroxy-2-methyl-2-butenyl 4-diphosphate. Dimethylallyl diphosphate + 2 Oxidized ferredoxin + H2O <=> 1-Hydroxy-2-methyl-2-butenyl 4-diphosphate + 2 Reduced ferredoxin + 2 H+ (R08210, EC 1.17.7.4). Catalysed by 4-hydroxy-3-methylbut-2-en-1-yl diphosphate reductase: ispH.
* Menaquinone <=> Menaquinol. Menaquinone + H+ + NADH <=> Menaquinol + NAD+ (R02964, EC 1.6.5.2). Catalysed by NAD(P)H dehydrogenase (quinone): WQ53_02550, WQ53_03925.
* Phylloquinol <=> Phylloquinone. Phylloquinone + NADH + H+ <=> Phylloquinol + NAD+ (R03816, EC 1.6.5.2). Catalysed by NAD(P)H dehydrogenase (quinone): WQ53_02550, WQ53_03925.
* L-Valine <=> 3-Methyl-2-oxobutanoic acid. L-Valine + Pyruvate <=> 3-Methyl-2-oxobutanoic acid + L-Alanine (R01215, EC 2.6.1.66). Catalysed by alanine-synthesizing transaminase: WQ53_09735.
* L-Valine <=> 3-Methyl-2-oxobutanoic acid. L-Valine + H2O + NAD+ <=> 3-Methyl-2-oxobutanoic acid + Ammonia + NADH + H+ (R01434, EC 1.4.1.9). Catalysed by leucine dehydrogenase: WQ53_15285.
* L-Isoleucine <=> (S)-3-Methyl-2-oxopentanoic acid. L-Isoleucine + NAD+ + H2O <=> (S)-3-Methyl-2-oxopentanoic acid + Ammonia + NADH + H+ (R02196, EC 1.4.1.9). Catalysed by leucine dehydrogenase: WQ53_15285.
* 2-Oxoglutarate <=> Succinyl-CoA. 2-Oxoglutarate + CoA + NAD+ <=> Succinyl-CoA + CO2 + NADH + H+ (R08549, EC 1.2.1.105). Catalysed by 2-oxoglutarate dehydrogenase E1 component: sucA (WQ53_14470); dihydrolipoyl dehydrogenase: WQ53_06220, WQ53_14460; 2-oxoglutarate dehydrogenase E2 component (dihydrolipoamide succinyltransferase): WQ53_14465.
* L-Glutamate <=> 2-Oxoglutarate. 2 L-Glutamate + NADP+ <=> L-Glutamine + 2-Oxoglutarate + NADPH + H+ (R00114, EC 1.4.1.13). Catalysed by glutamate synthase (NADPH) large chain: gltB (WQ53_08360); glutamate synthase (NADPH) small chain: WQ53_08355.
* L-Glutamate <=> L-Glutamyl 5-phosphate. ATP + L-Glutamate <=> ADP + L-Glutamyl 5-phosphate (R00239, EC 2.7.2.11). Catalysed by glutamate 5-kinase: WQ53_01225.
* L-Glutamate <=> N-Acetyl-L-glutamate. Acetyl-CoA + L-Glutamate <=> CoA + N-Acetyl-L-glutamate (R00259, EC 2.3.1.1). Catalysed by bifunctional N-acetylglutamate synthase/kinase: WQ53_01245.
* N-Acetyl-L-glutamate <=> N-Acetyl-L-glutamate 5-phosphate. ATP + N-Acetyl-L-glutamate <=> ADP + N-Acetyl-L-glutamate 5-phosphate (R02649, EC 2.7.2.8). Catalysed by bifunctional N-acetylglutamate synthase/kinase: WQ53_01245.
* Uroporphyrinogen I <=> Coproporphyrinogen I. Uroporphyrinogen I <=> Coproporphyrinogen I + 4 CO2 (R04972, EC 4.1.1.37). Catalysed by uroporphyrinogen decarboxylase: hemE.
* Heme <=> Heme O. Heme + H2O + trans,trans-Farnesyl diphosphate <=> Heme O + Diphosphate (R07411, EC 2.5.1.141). Catalysed by heme o synthase: WQ53_06920.
* Heme O <=> Heme A. Heme O + H2O + 2 Acceptor <=> Heme A + 2 Reduced acceptor (R07412, EC 1.17.99.9). Catalysed by heme a synthase: WQ53_06925.
* 3-Phospho-D-glycerate <=> 3-Phospho-D-glyceroyl phosphate. ATP + 3-Phospho-D-glycerate <=> ADP + 3-Phospho-D-glyceroyl phosphate (R01512, EC 2.7.2.3). Catalysed by phosphoglycerate kinase: WQ53_04045.
* 3-Phospho-D-glycerate <=> 3-Phosphonooxypyruvate. 3-Phospho-D-glycerate + NAD+ <=> 3-Phosphonooxypyruvate + NADH + H+ (R01513, EC 1.1.1.95). Catalysed by D-3-phosphoglycerate dehydrogenase / 2-oxoglutarate reductase: WQ53_14340.
* L-Serine <=> Pyruvate. L-Serine <=> Pyruvate + Ammonia (R00220, EC 4.3.1.17, 4.3.1.19). Catalysed by L-serine dehydratase: WQ53_12155; threonine dehydratase: WQ53_05125, WQ53_08670.
* O-Phospho-L-serine <=> 3-Phosphonooxypyruvate. O-Phospho-L-serine + 2-Oxoglutarate <=> 3-Phosphonooxypyruvate + L-Glutamate (R04173, EC 2.6.1.52). Catalysed by phosphoserine aminotransferase: WQ53_14820.
* L-Serine <=> L-Cysteine. L-Serine + Hydrogen sulfide <=> L-Cysteine + H2O (R00891, EC 4.2.1.22). Catalysed by cystathionine beta-synthase: WQ53_11130.
* L-Serine <=> L-Cystathionine. L-Serine + L-Homocysteine <=> L-Cystathionine + H2O (R01290, EC 4.2.1.22). Catalysed by cystathionine beta-synthase: WQ53_11130.
* L-Cystathionine <=> L-Cysteine. L-Cystathionine + H2O <=> L-Cysteine + Ammonia + 2-Oxobutanoate (R01001, EC 4.4.1.1). Catalysed by cystathionine gamma-lyase: WQ53_11135.
* L-Cystathionine <=> L-Homocysteine. L-Cystathionine + H2O <=> L-Homocysteine + Ammonia + Pyruvate (R01286, EC 4.4.1.13). Catalysed by cysteine-S-conjugate beta-lyase: WQ53_11450.
* L-Homocysteine <=> L-Methionine. 5-Methyltetrahydrofolate + L-Homocysteine <=> Tetrahydrofolate + L-Methionine (R00946, EC 2.1.1.13). Catalysed by 5-methyltetrahydrofolate--homocysteine methyltransferase: WQ53_14375, WQ53_14380.
* 2-(2'-Methylthio)ethylmalic acid <=> 3-(2'-Methylthio)ethylmalic acid (R08620, EC 4.2.1.170). Catalysed by 3-isopropylmalate/(R)-2-methylmalate dehydratase large subunit: WQ53_05200.
* 2-Oxo-5-methylthiopentanoic acid <=> Homomethionine. 2-Oxo-5-methylthiopentanoic acid + L-Amino acid <=> Homomethionine + 2-Oxo acid (R08622, EC 2.6.1.-). Catalysed by branched-chain amino acid aminotransferase: WQ53_04690.
* L-Homocysteine <=> L-Methionine. 5-Methyltetrahydropteroyltri-L-glutamate + L-Homocysteine <=> Tetrahydropteroyltri-L-glutamate + L-Methionine (R04405, EC 2.1.1.14). Catalysed by 5-methyltetrahydropteroyltriglutamate--homocysteine methyltransferase: WQ53_07625.
* 2-Phospho-D-glycerate <=> Phosphoenolpyruvate. 2-Phospho-D-glycerate <=> Phosphoenolpyruvate + H2O (R00658, EC 4.2.1.11). Catalysed by enolase 1/2/3: eno (WQ53_12720).
* 2-Phospho-D-glycerate <=> 3-Phospho-D-glycerate (R01518, EC 5.4.2.11). Catalysed by 2,3-bisphosphoglycerate-dependent phosphoglycerate mutase: gpmA (WQ53_01470).
* Ammonia <=> L-Glutamine. L-Glutamine + H2O <=> L-Glutamate + Ammonia (R00256, EC 6.3.5.5). Catalysed by carbamoyl-phosphate synthase large subunit: carB; carbamoyl-phosphate synthase small subunit: WQ53_14575.
* L-Proline <=> (S)-1-Pyrroline-5-carboxylate. L-Proline + NAD+ <=> (S)-1-Pyrroline-5-carboxylate + NADH + H+ (R01248, EC 1.5.1.2). Catalysed by pyrroline-5-carboxylate reductase: WQ53_02335.
* L-Proline <=> (S)-1-Pyrroline-5-carboxylate. L-Proline + NADP+ <=> (S)-1-Pyrroline-5-carboxylate + NADPH + H+ (R01251, EC 1.5.1.2). Catalysed by pyrroline-5-carboxylate reductase: WQ53_02335.
* L-Proline <=> (S)-1-Pyrroline-5-carboxylate. L-Proline + Quinone <=> (S)-1-Pyrroline-5-carboxylate + Hydroquinone (R01253, EC 1.5.5.2). Catalysed by RHH-type transcriptional regulator, proline utilization regulon repressor / proline dehydrogenase / delta 1-pyrroline-5-carboxylate dehydrogenase: WQ53_06975.
* CDP-diacylglycerol <=> Phosphatidylserine. CDP-diacylglycerol + L-Serine <=> CMP + Phosphatidylserine (R01800, EC 2.7.8.8). Catalysed by CDP-diacylglycerol---serine O-phosphatidyltransferase: WQ53_01105, WQ53_11295.
* Phosphatidylserine <=> Phosphatidylethanolamine. Phosphatidylserine <=> Phosphatidylethanolamine + CO2 (R02055, EC 4.1.1.65). Catalysed by phosphatidylserine decarboxylase: WQ53_01750.
* Phosphatidate <=> CDP-diacylglycerol. CTP + Phosphatidate <=> Diphosphate + CDP-diacylglycerol (R01799, EC 2.7.7.41). Catalysed by phosphatidate cytidylyltransferase: WQ53_12760.
* 1,2-Diacyl-sn-glycerol <=> Phosphatidate. ATP + 1,2-Diacyl-sn-glycerol <=> ADP + Phosphatidate (R02240, EC 2.7.1.107). Catalysed by diacylglycerol kinase (ATP): WQ53_04395.
* Phosphatidylcholine <=> (9Z,12Z,15Z)-Octadecatrienoic acid. Phosphatidylcholine + H2O <=> 1-Acyl-sn-glycero-3-phosphocholine + (9Z,12Z,15Z)-Octadecatrienoic acid (R07859, EC 3.1.1.4). Catalysed by phospholipase A1/A2: WQ53_14645.
* Phosphatidylcholine <=> (9Z,12Z,15Z)-Octadecatrienoic acid. Phosphatidylcholine + H2O <=> 2-Acyl-sn-glycero-3-phosphocholine + (9Z,12Z,15Z)-Octadecatrienoic acid (R07860, EC 3.1.1.32). Catalysed by phospholipase A1/A2: WQ53_14645.
* ADP <=> ATP. ATP + NDP <=> ADP + Nucleoside triphosphate (R00331, EC 2.7.4.6). Catalysed by nucleoside-diphosphate kinase: WQ53_00290.
* L-Glutamate 5-semialdehyde <=> L-Glutamyl 5-phosphate. L-Glutamate 5-semialdehyde + Orthophosphate + NADP+ <=> L-Glutamyl 5-phosphate + NADPH + H+ (R03313, EC 1.2.1.41). Catalysed by glutamate-5-semialdehyde dehydrogenase: WQ53_01220.
* N-Acetyl-L-glutamate 5-semialdehyde <=> N-Acetyl-L-glutamate 5-phosphate. N-Acetyl-L-glutamate 5-semialdehyde + Orthophosphate + NADP+ <=> N-Acetyl-L-glutamate 5-phosphate + NADPH + H+ (R03443, EC 1.2.1.38). Catalysed by N-acetyl-gamma-glutamyl-phosphate reductase: WQ53_01240.
* S-Adenosylmethioninamine + Putrescine <=> Spermidine. S-Adenosylmethioninamine + Putrescine <=> 5'-Methylthioadenosine + Spermidine (R01920, EC 2.5.1.16). Catalysed by spermidine synthase: WQ53_02125, WQ53_07115.
* sn-Glycerol 3-phosphate <=> Glycerone phosphate. sn-Glycerol 3-phosphate + NAD+ <=> Glycerone phosphate + NADH + H+ (R00842, EC 1.1.1.94). Catalysed by glycerol-3-phosphate dehydrogenase (NAD(P)+): WQ53_07345.
* sn-Glycerol 3-phosphate <=> Glycerone phosphate. sn-Glycerol 3-phosphate + NADP+ <=> Glycerone phosphate + NADPH + H+ (R00844, EC 1.1.1.94). Catalysed by glycerol-3-phosphate dehydrogenase (NAD(P)+): WQ53_07345.
* sn-Glycerol 3-phosphate <=> 1-Acyl-sn-glycerol 3-phosphate. sn-Glycerol 3-phosphate + Acyl-CoA <=> 1-Acyl-sn-glycerol 3-phosphate + CoA (R00851, EC 2.3.1.15). Catalysed by glycerol-3-phosphate O-acyltransferase: WQ53_08880.
* D-Ribulose 5-phosphate <=> D-Xylulose 5-phosphate (R01529, EC 5.1.3.1). Catalysed by ribulose-phosphate 3-epimerase: WQ53_10915.

The pathway described above: Biosynthesis of secondary metabolites - Pseudoxanthomonas suwonensis J1
KEGG pathway psuw01110
